['L-arginine exchange'] in an organism or community that the file does not name
Subsystem of Empty model structure (CompBtBs/COBRAxy), a genome-scale metabolic model of an organism or community that the file does not name. It holds 1 reaction.

Boundary reactions, extracellular, enters the system: argininex.